glycerol-3-phosphate to fumarate electron transfer in an organism or community that the file does not name
Subsystem of C_acetobutylicum (DriesClose/Validation-PaRMMoSaHN), a genome-scale metabolic model of an organism or community that the file does not name. It holds 6 reactions and 2 genes.

- Fumarate + Menaquinol 8 => Succinate + Menaquinone 8 in the cytosol. fumarate reductase (EC 1.3.5.1), encoded by BCPNCO_00580.
- Succinate + Ubiquinone-8 => Fumarate + Ubiquinol-8 in the cytosol. fumarate reductase complex (i.e. FRD, involved in anaerobic respiration, repressed in aerobic respiration) (EC 1.3.5.1), encoded by BCPNCO_05410.
- Fumarate + 2-Demethylmenaquinol 8 => Succinate + 2-Demethylmenaquinone 8 in the cytosol. fumarate reductase (EC 1.3.5.1), encoded by BCPNCO_00580.
- Succinate + Ubiquinone-6 => Fumarate + Ubiquinol-6 in the cytosol. Succinic dehydrogenase (EC 1.3.5.1), encoded by BCPNCO_05410.
- Fumarate [cytosol] + mql7 [extracellular space] <=> Succinate [cytosol] + Menaquinone 7 [extracellular space]. succinate dehydrogenase (menaquinol 7:0 proton) (EC 1.3.5.1), encoded by BCPNCO_00580.
- Fumarate [cytosol] + methymenaquinol 7 [extracellular space] => Succinate [cytosol] + methylmenaquinone 7 [extracellular space]. succinate dehydrogenase (methylmenaquinol 7: 0proton) (EC 1.3.5.1), encoded by BCPNCO_00580.